A KEGG organism pathway
Organism: Ehrlichia chaffeensis West Paces (Prokaryotes > Bacteria > Alphaproteobacteria > Ehrlichia)
Genes are placed on KEGG's reference pathway by orthology. The organism may not use every step.

[Reaction sequence 1]
1) UMP <=> UDP. ATP + UMP <=> ADP + UDP (R00158, EC 2.7.4.22). Catalysed by uridylate kinase: pyrH (ECHWP_0220).
2) UDP <=> UTP. ATP + UDP <=> ADP + UTP (R00156, EC 2.7.4.6). Catalysed by nucleoside-diphosphate kinase: ECHWP_0065.
3) UTP => CTP. ATP + UTP + Ammonia <=> ADP + Orthophosphate + CTP (R00571, EC 6.3.4.2). Catalysed by CTP synthase: pyrG (ECHWP_0897). Alternatively: ATP + UTP + L-Glutamine + H2O <=> ADP + Orthophosphate + CTP + L-Glutamate (R00573, EC 6.3.4.2). Catalysed by CTP synthase: pyrG.
4) CTP <=> CDP. ATP + CDP <=> ADP + CTP (R00570, EC 2.7.4.6). Catalysed by nucleoside-diphosphate kinase: ECHWP_0065.

[Reaction sequence 2]
1) Pimeloyl-[acyl-carrier protein] => 8-Amino-7-oxononanoate. Pimeloyl-[acyl-carrier protein] + L-Alanine <=> 8-Amino-7-oxononanoate + Acyl-carrier protein + CO2 (R10124, EC 2.3.1.47). Catalysed by 8-amino-7-oxononanoate synthase: ECHWP_0831.
2) New starting compound: Pimeloyl-CoA => 8-Amino-7-oxononanoate. Pimeloyl-CoA + L-Alanine <=> 8-Amino-7-oxononanoate + CoA + CO2 (R03210, EC 2.3.1.47). Catalysed by 8-amino-7-oxononanoate synthase: ECHWP_0831.
3) 8-Amino-7-oxononanoate => 7,8-Diaminononanoate. S-Adenosyl-L-methionine + 8-Amino-7-oxononanoate <=> S-Adenosyl-4-methylthio-2-oxobutanoate + 7,8-Diaminononanoate (R03231, EC 2.6.1.62). Catalysed by adenosylmethionine---8-amino-7-oxononanoate aminotransferase: bioA (ECHWP_0587).
4) 7,8-Diaminononanoate => Dethiobiotin. ATP + 7,8-Diaminononanoate + CO2 <=> ADP + Orthophosphate + Dethiobiotin (R03182, EC 6.3.3.3). Catalysed by dethiobiotin synthetase: bioD (ECHWP_0070).
5) Dethiobiotin => Biotin. Dethiobiotin + Sulfur donor + 2 S-Adenosyl-L-methionine + 2 e- + 2 H+ <=> Biotin + 2 L-Methionine + 2 5'-Deoxyadenosine (R01078, EC 2.8.1.6). Catalysed by biotin synthase: bioB (ECHWP_0296).

[Reaction sequence 3]
1) IMP => N6-(1,2-Dicarboxyethyl)-AMP. GTP + IMP + L-Aspartate <=> GDP + Orthophosphate + N6-(1,2-Dicarboxyethyl)-AMP (R01135, EC 6.3.4.4). Catalysed by adenylosuccinate synthase: purA (ECHWP_0392).
2) N6-(1,2-Dicarboxyethyl)-AMP => AMP. N6-(1,2-Dicarboxyethyl)-AMP <=> Fumarate + AMP (R01083, EC 4.3.2.2). Catalysed by adenylosuccinate lyase: purB (ECHWP_0751).
3) AMP => ADP. ATP + AMP <=> 2 ADP (R00127, EC 2.7.4.3). Catalysed by adenylate kinase: ECHWP_0364.
4) ADP => ATP. ATP + NDP <=> ADP + Nucleoside triphosphate (R00331, EC 2.7.4.6). Catalysed by nucleoside-diphosphate kinase: ECHWP_0065.

[Reaction sequence 4]
1) Octanoyl-[acp] => [Lipoyl-carrier protein E2]-N6-octanoyl-L-lysine. Octanoyl-[acp] + Lipoyl-carrier protein E2 <=> [Lipoyl-carrier protein E2]-N6-octanoyl-L-lysine + Acyl-carrier protein (R12427, EC 2.3.1.181). Catalysed by lipoyl(octanoyl) transferase: lipB (ECHWP_0311).
2) [Lipoyl-carrier protein E2]-N6-octanoyl-L-lysine => Enzyme N6-(dihydrolipoyl)lysine. [Lipoyl-carrier protein E2]-N6-octanoyl-L-lysine + [Fe-S] cluster scaffold protein carrying a [4Fe-4S]2+ cluster + 2 S-Adenosyl-L-methionine + 2 Reduced [2Fe-2S] ferredoxin + 8 H+ <=> Enzyme N6-(dihydrolipoyl)lysine + [Fe-S] cluster scaffold protein + 2 Hydrogen sulfide + 4 Fe2+ + 2 L-Methionine + 2 5'-Deoxyadenosine + 2 Oxidized [2Fe-2S] ferredoxin (R12423, EC 2.8.1.8). Catalysed by lipoyl synthase: lipA (ECHWP_0422).
3) From the substrate of step 1: Octanoyl-[acp] => [Glycine cleavage system H]-N6-octanoyl-L-lysine. Octanoyl-[acp] + Glycine cleavage system H <=> [Glycine cleavage system H]-N6-octanoyl-L-lysine + Acyl-carrier protein (R12428, EC 2.3.1.181). Catalysed by lipoyl(octanoyl) transferase: lipB.
4) [Glycine cleavage system H]-N6-octanoyl-L-lysine => Dihydrolipoylprotein. [Glycine cleavage system H]-N6-octanoyl-L-lysine + [Fe-S] cluster scaffold protein carrying a [4Fe-4S]2+ cluster + 2 S-Adenosyl-L-methionine + 2 Reduced [2Fe-2S] ferredoxin + 8 H+ <=> Dihydrolipoylprotein + [Fe-S] cluster scaffold protein + 2 Hydrogen sulfide + 4 Fe2+ + 2 L-Methionine + 2 5'-Deoxyadenosine + 2 Oxidized [2Fe-2S] ferredoxin (R12424, EC 2.8.1.8). Catalysed by lipoyl synthase: lipA.

[Reaction sequence 5]
1) L-Glutamate => gamma-L-Glutamyl-L-cysteine. ATP + L-Glutamate + L-Cysteine <=> ADP + Orthophosphate + gamma-L-Glutamyl-L-cysteine (R00894, EC 6.3.2.2). Catalysed by glutamate---cysteine ligase: gshA (ECHWP_0945).
2) gamma-L-Glutamyl-L-cysteine => Glutathione. ATP + gamma-L-Glutamyl-L-cysteine + Glycine <=> ADP + Orthophosphate + Glutathione (R00497, EC 6.3.2.3). Catalysed by glutathione synthase: gshB (ECHWP_0282).

[Reaction sequence 6 (genes listed for only part of it)]
1) Malonyl-[acyl-carrier protein] => Malonyl-[acp] methyl ester. S-Adenosyl-L-methionine + Malonyl-[acyl-carrier protein] <=> S-Adenosyl-L-homocysteine + Malonyl-[acp] methyl ester (R09543, EC 2.1.1.197). Catalysed by malonyl-CoA O-methyltransferase: ECHWP_1016.
2) Malonyl-[acp] methyl ester => 3-Ketoglutaryl-[acp] methyl ester. Malonyl-[acp] methyl ester + Malonyl-[acyl-carrier protein] <=> 3-Ketoglutaryl-[acp] methyl ester + CO2 + Acyl-carrier protein (R10115, EC 2.3.1.179). Catalysed by 3-oxoacyl-[acyl-carrier-protein] synthase II: fabF (ECHWP_0775).
3) 3-Ketoglutaryl-[acp] methyl ester => 3-Hydroxyglutaryl-[acp] methyl ester. 3-Ketoglutaryl-[acp] methyl ester + NADPH + H+ <=> 3-Hydroxyglutaryl-[acp] methyl ester + NADP+ (R10116, EC 1.1.1.100). Catalysed by 3-oxoacyl-[acyl-carrier protein] reductase: fabG (ECHWP_0590).
4) 3-Hydroxyglutaryl-[acp] methyl ester => Enoylglutaryl-[acp] methyl ester. 3-Hydroxyglutaryl-[acp] methyl ester <=> Enoylglutaryl-[acp] methyl ester + H2O (R10117, EC 4.2.1.59). Catalysed by 3-hydroxyacyl-[acyl-carrier-protein] dehydratase: fabZ (ECHWP_0099).
5) Enoylglutaryl-[acp] methyl ester => Glutaryl-[acp] methyl ester. Enoylglutaryl-[acp] methyl ester + NADPH + H+ <=> Glutaryl-[acp] methyl ester + NADP+ (R10118, EC 1.3.1.10). Catalysed by enoyl-[acyl-carrier protein] reductase I: fabI (ECHWP_0716).
6) Glutaryl-[acp] methyl ester => 3-Ketopimeloyl-[acp] methyl ester. Glutaryl-[acp] methyl ester + Malonyl-[acyl-carrier protein] <=> 3-Ketopimeloyl-[acp] methyl ester + CO2 + Acyl-carrier protein (R10119, EC 2.3.1.179). Catalysed by 3-oxoacyl-[acyl-carrier-protein] synthase II: fabF.
7) 3-Ketopimeloyl-[acp] methyl ester => 3-Hydroxypimeloyl-[acp] methyl ester. 3-Ketopimeloyl-[acp] methyl ester + NADPH + H+ <=> 3-Hydroxypimeloyl-[acp] methyl ester + NADP+ (R10120, EC 1.1.1.100). Catalysed by 3-oxoacyl-[acyl-carrier protein] reductase: fabG.
8) 3-Hydroxypimeloyl-[acp] methyl ester => Enoylpimeloyl-[acp] methyl ester. 3-Hydroxypimeloyl-[acp] methyl ester <=> Enoylpimeloyl-[acp] methyl ester + H2O (R10121, EC 4.2.1.59). Catalysed by 3-hydroxyacyl-[acyl-carrier-protein] dehydratase: fabZ.
9) Enoylpimeloyl-[acp] methyl ester => Pimeloyl-[acyl-carrier protein] methyl ester. Enoylpimeloyl-[acp] methyl ester + NADPH + H+ <=> Pimeloyl-[acyl-carrier protein] methyl ester + NADP+ (R10122, EC 1.3.1.10). Catalysed by enoyl-[acyl-carrier protein] reductase I: fabI.
10) Pimeloyl-[acyl-carrier protein] methyl ester => Pimeloyl-[acyl-carrier protein]. Reaction R09725. No gene is listed for this step.

[Reaction sequence 7 (genes listed for only part of it)]
1) GTP => 2,5-Diamino-6-(5-phospho-D-ribosylamino)pyrimidin-4(3H)-one. GTP + 4 H2O <=> Formate + 2,5-Diamino-6-(5-phospho-D-ribosylamino)pyrimidin-4(3H)-one + 2 Orthophosphate (R00425, EC 3.5.4.25). Catalysed by GTP cyclohydrolase II: ECHWP_1006.
2) 2,5-Diamino-6-(5-phospho-D-ribosylamino)pyrimidin-4(3H)-one => 5-Amino-6-(5'-phosphoribosylamino)uracil. 2,5-Diamino-6-(5-phospho-D-ribosylamino)pyrimidin-4(3H)-one + H2O <=> 5-Amino-6-(5'-phosphoribosylamino)uracil + Ammonia (R03459, EC 3.5.4.26). Catalysed by diaminohydroxyphosphoribosylaminopyrimidine deaminase / 5-amino-6-(5-phosphoribosylamino)uracil reductase: ribD (ECHWP_0899).
3) 5-Amino-6-(5'-phosphoribosylamino)uracil => 5-Amino-6-(5'-phospho-D-ribitylamino)uracil. 5-Amino-6-(5'-phospho-D-ribitylamino)uracil + NADP+ <=> 5-Amino-6-(5'-phosphoribosylamino)uracil + NADPH + H+ (R03458, EC 1.1.1.193). Catalysed by diaminohydroxyphosphoribosylaminopyrimidine deaminase / 5-amino-6-(5-phosphoribosylamino)uracil reductase: ribD.
4) 5-Amino-6-(5'-phospho-D-ribitylamino)uracil => 5-Amino-6-(1-D-ribitylamino)uracil. Reaction R07280. No gene is listed for this step.
5) New starting compound: D-Ribulose 5-phosphate => L-3,4-Dihydroxybutan-2-one 4-phosphate. D-Ribulose 5-phosphate <=> L-3,4-Dihydroxybutan-2-one 4-phosphate + Formate (R07281, EC 4.1.99.12). Catalysed by 3,4-dihydroxy 2-butanone 4-phosphate synthase: ribB (ECHWP_0936).
6) 5-Amino-6-(1-D-ribitylamino)uracil + L-3,4-Dihydroxybutan-2-one 4-phosphate => 6,7-Dimethyl-8-(D-ribityl)lumazine. 5-Amino-6-(1-D-ribitylamino)uracil + L-3,4-Dihydroxybutan-2-one 4-phosphate <=> 6,7-Dimethyl-8-(D-ribityl)lumazine + 2 H2O + Orthophosphate (R04457, EC 2.5.1.78). Catalysed by 6,7-dimethyl-8-ribityllumazine synthase: ribH (ECHWP_0689).
7) 6,7-Dimethyl-8-(D-ribityl)lumazine => Riboflavin. 2 6,7-Dimethyl-8-(D-ribityl)lumazine <=> Riboflavin + 5-Amino-6-(1-D-ribitylamino)uracil (R00066, EC 2.5.1.9). Catalysed by riboflavin synthase: ribE (ECHWP_0200).
8) Riboflavin => FMN. ATP + Riboflavin <=> ADP + FMN (R00549, EC 2.7.1.26). Catalysed by riboflavin kinase / FMN adenylyltransferase: ribF (ECHWP_0111).
9) FMN => FAD. ATP + FMN <=> Diphosphate + FAD (R00161, EC 2.7.7.2). Catalysed by riboflavin kinase / FMN adenylyltransferase: ribF.

[Reaction sequence 8 (genes listed for only part of it)]
1) L-Glutamate => L-Glutamyl-tRNA(Glu). tRNA(Glu) + L-Glutamate + ATP <=> L-Glutamyl-tRNA(Glu) + Diphosphate + AMP (R05578, EC 6.1.1.17). Catalysed by glutamyl-tRNA synthetase: ECHWP_0171, ECHWP_0526.
2) L-Glutamyl-tRNA(Glu) => (S)-4-Amino-5-oxopentanoate. Reaction R04109. No gene is listed for this step.
3) (S)-4-Amino-5-oxopentanoate => 5-Aminolevulinate. Reaction R02272. No gene is listed for this step.
4) 5-Aminolevulinate => Porphobilinogen. 2 5-Aminolevulinate <=> Porphobilinogen + 2 H2O (R00036, EC 4.2.1.24). Catalysed by porphobilinogen synthase: hemB (ECHWP_0724).
5) Porphobilinogen => Hydroxymethylbilane. 4 Porphobilinogen + H2O <=> Hydroxymethylbilane + 4 Ammonia (R00084, EC 2.5.1.61). Catalysed by hydroxymethylbilane synthase: hemC (ECHWP_0615).
6) Hydroxymethylbilane => Uroporphyrinogen III. Hydroxymethylbilane <=> Uroporphyrinogen III + H2O (R03165, EC 4.2.1.75). Catalysed by uroporphyrinogen-III synthase: ECHWP_0411.
7) Uroporphyrinogen III => Coproporphyrinogen III. Uroporphyrinogen III <=> Coproporphyrinogen III + 4 CO2 (R03197, EC 4.1.1.37). Catalysed by uroporphyrinogen decarboxylase: hemE (ECHWP_0001).
8) Coproporphyrinogen III => Protoporphyrinogen IX. Coproporphyrinogen III + Oxygen <=> Protoporphyrinogen IX + 2 CO2 + 2 H2O (R03220, EC 1.3.3.3). Catalysed by coproporphyrinogen III oxidase: ECHWP_0514.
9) Protoporphyrinogen IX => Protoporphyrin. Protoporphyrinogen IX + 3 Acceptor <=> Protoporphyrin + 3 Reduced acceptor (R12605, EC 1.3.99.-). Catalysed by protoporphyrinogen IX oxidase: ECHWP_0919.
10) Protoporphyrin => Heme. Protoporphyrin + Fe2+ <=> Heme + 2 H+ (R00310, EC 4.98.1.1). Catalysed by protoporphyrin/coproporphyrin ferrochelatase: hemH (ECHWP_0331).

[Reaction sequence 9]
1) L-Glutamine => Carbamoyl phosphate. 2 ATP + L-Glutamine + HCO3- + H2O <=> 2 ADP + Orthophosphate + L-Glutamate + Carbamoyl phosphate (R00575, EC 6.3.5.5). Catalysed by carbamoyl-phosphate synthase large subunit: carB (ECHWP_0319); carbamoyl-phosphate synthase small subunit: carA (ECHWP_0435).
2) Carbamoyl phosphate => N-Carbamoyl-L-aspartate. Carbamoyl phosphate + L-Aspartate <=> Orthophosphate + N-Carbamoyl-L-aspartate (R01397, EC 2.1.3.2). Catalysed by aspartate carbamoyltransferase catalytic subunit: pyrB (ECHWP_0542).
3) N-Carbamoyl-L-aspartate => (S)-Dihydroorotate. (S)-Dihydroorotate + H2O <=> N-Carbamoyl-L-aspartate (R01993, EC 3.5.2.3). Catalysed by dihydroorotase: pyrC (ECHWP_0313).
4) (S)-Dihydroorotate => Orotate. (S)-Dihydroorotate + Quinone <=> Orotate + Hydroquinone (R01868, EC 1.3.5.2). Catalysed by dihydroorotate dehydrogenase: pyrD (ECHWP_0823).
5) Orotate + 5-Phospho-alpha-D-ribose 1-diphosphate => Orotidine 5'-phosphate. Orotidine 5'-phosphate + Diphosphate <=> Orotate + 5-Phospho-alpha-D-ribose 1-diphosphate (R01870, EC 2.4.2.10). Catalysed by orotate phosphoribosyltransferase: pyrE (ECHWP_0072).
6) Orotidine 5'-phosphate => UMP. Orotidine 5'-phosphate <=> UMP + CO2 (R00965, EC 4.1.1.23). Catalysed by orotidine-5'-phosphate decarboxylase: pyrF (ECHWP_0698).

[Reaction sequence 10 (genes listed for only part of it)]
1) Chorismate <=> 4-Hydroxybenzoate. Reaction R01302. No gene is listed for this step.
2) 4-Hydroxybenzoate + all-trans-Polyprenyl diphosphate => 4-Hydroxy-3-polyprenylbenzoate. all-trans-Polyprenyl diphosphate + 4-Hydroxybenzoate <=> 4-Hydroxy-3-polyprenylbenzoate + Diphosphate (R05000, EC 2.5.1.39). Catalysed by 4-hydroxybenzoate polyprenyltransferase: ubiA (ECHWP_0373).
3) 4-Hydroxy-3-polyprenylbenzoate => 2-Polyprenylphenol. Reaction R04985. No gene is listed for this step.
4) 2-Polyprenylphenol => 2-Polyprenyl-6-hydroxyphenol. Reaction R08768. No gene is listed for this step.
5) 2-Polyprenyl-6-hydroxyphenol => 2-Polyprenyl-6-methoxyphenol. 2-Polyprenyl-6-hydroxyphenol + S-Adenosyl-L-methionine <=> 2-Polyprenyl-6-methoxyphenol + S-Adenosyl-L-homocysteine (R08769, EC 2.1.1.222). Catalysed by 2-polyprenyl-6-hydroxyphenyl methylase / 3-demethylubiquinone-9 3-methyltransferase: ubiG (ECHWP_0558).
6) 2-Polyprenyl-6-methoxyphenol => 2-Methoxy-6-all-trans-polyprenyl-1,4-benzoquinol. 2-Polyprenyl-6-methoxyphenol + Oxygen <=> 2-Methoxy-6-all-trans-polyprenyl-1,4-benzoquinol + H2O (R12658, EC 1.14.13.-). Catalysed by 2-octaprenyl-6-methoxyphenol hydroxylase: ECHWP_0012.
7) 2-Methoxy-6-all-trans-polyprenyl-1,4-benzoquinol => 5-Methoxy-2-methyl-3-(all-trans-polyprenyl)benzene-1,4-diol. S-Adenosyl-L-methionine + 2-Methoxy-6-all-trans-polyprenyl-1,4-benzoquinol <=> S-Adenosyl-L-homocysteine + 5-Methoxy-2-methyl-3-(all-trans-polyprenyl)benzene-1,4-diol (R09737, EC 2.1.1.201). Catalysed by demethylmenaquinone methyltransferase / 2-methoxy-6-polyprenyl-1,4-benzoquinol methylase: ECHWP_0161.
8) 5-Methoxy-2-methyl-3-(all-trans-polyprenyl)benzene-1,4-diol => 3-Demethylubiquinol. 5-Methoxy-2-methyl-3-(all-trans-polyprenyl)benzene-1,4-diol + Reduced acceptor + Oxygen <=> 3-Demethylubiquinol + Acceptor + H2O (R12067, EC 1.14.99.60). Catalysed by 3-demethoxyubiquinol 3-hydroxylase: ECHWP_0767.
9) 3-Demethylubiquinol => Ubiquinol. S-Adenosyl-L-methionine + 3-Demethylubiquinol <=> S-Adenosyl-L-homocysteine + Ubiquinol (R12657, EC 2.1.1.64). Catalysed by 2-polyprenyl-6-hydroxyphenyl methylase / 3-demethylubiquinone-9 3-methyltransferase: ubiG.

[Reaction sequence 11 (genes listed for only part of it)]
1) Sulfur-carrier protein => Adenylyl-[sulfur-carrier protein]. Reaction R07459. No gene is listed for this step.
2) Adenylyl-[sulfur-carrier protein] => Thiocarboxy-[sulfur-carrier protein]. Reaction R07461. No gene is listed for this step.
3) New starting compound: Glycine => Iminoglycine. Glycine + Oxygen <=> Iminoglycine + Hydrogen peroxide (R07463, EC 1.4.3.19). Catalysed by glycine oxidase: ECHWP_0384.
4) 1-Deoxy-D-xylulose 5-phosphate + Iminoglycine + Thiocarboxy-[sulfur-carrier protein] => 2-[(2R,5Z)-2-Carboxy-4-methylthiazol-5(2H)-ylidene]ethyl phosphate. 1-Deoxy-D-xylulose 5-phosphate + Iminoglycine + Thiocarboxy-[sulfur-carrier protein] <=> 2-[(2R,5Z)-2-Carboxy-4-methylthiazol-5(2H)-ylidene]ethyl phosphate + Sulfur-carrier protein + 2 H2O (R10247, EC 2.8.1.10). Catalysed by thiazole synthase: ECHWP_0169.
5) 2-[(2R,5Z)-2-Carboxy-4-methylthiazol-5(2H)-ylidene]ethyl phosphate => 2-(2-Carboxy-4-methylthiazol-5-yl)ethyl phosphate. Reaction R09977. No gene is listed for this step.
6) New starting compound: Aminoimidazole ribotide => 4-Amino-2-methyl-5-(phosphooxymethyl)pyrimidine. Aminoimidazole ribotide + S-Adenosyl-L-methionine <=> 4-Amino-2-methyl-5-(phosphooxymethyl)pyrimidine + 5'-Deoxyadenosine + L-Methionine + Formate + CO (R03472, EC 4.1.99.17). Catalysed by phosphomethylpyrimidine synthase: thiC (ECHWP_0705).
7) 4-Amino-2-methyl-5-(phosphooxymethyl)pyrimidine => 4-Amino-5-hydroxymethyl-2-methylpyrimidine diphosphate. ATP + 4-Amino-2-methyl-5-(phosphooxymethyl)pyrimidine <=> ADP + 4-Amino-5-hydroxymethyl-2-methylpyrimidine diphosphate (R04509, EC 2.7.4.7). Catalysed by hydroxymethylpyrimidine/phosphomethylpyrimidine kinase: thiD (ECHWP_0806).
8) 4-Amino-5-hydroxymethyl-2-methylpyrimidine diphosphate + 2-(2-Carboxy-4-methylthiazol-5-yl)ethyl phosphate => Thiamin monophosphate. 4-Amino-5-hydroxymethyl-2-methylpyrimidine diphosphate + 2-(2-Carboxy-4-methylthiazol-5-yl)ethyl phosphate <=> Thiamin monophosphate + Diphosphate + CO2 (R10712, EC 2.5.1.3). Catalysed by thiamine-phosphate pyrophosphorylase: thiE (ECHWP_0786).
9) Thiamin monophosphate => Thiamin diphosphate. ATP + Thiamin monophosphate <=> ADP + Thiamin diphosphate (R00617, EC 2.7.4.16). Catalysed by thiamine-monophosphate kinase: thiL (ECHWP_0459).

[Reaction sequence 12 (genes listed for only part of it)]
1) L-Aspartate => Iminoaspartate. Reaction R00481 or R07410 or R07407. No gene is listed for this step.
2) Iminoaspartate => Quinolinate. Quinolinate + 2 H2O + Orthophosphate <=> Iminoaspartate + Glycerone phosphate (R04292, EC 2.5.1.72). Catalysed by quinolinate synthase: nadA (ECHWP_1015).
3) Quinolinate => Nicotinate D-ribonucleotide. Nicotinate D-ribonucleotide + Diphosphate + CO2 <=> Quinolinate + 5-Phospho-alpha-D-ribose 1-diphosphate (R03348, EC 2.4.2.19). Catalysed by nicotinate-nucleotide pyrophosphorylase (carboxylating): nadC (ECHWP_0005).
4) Nicotinate D-ribonucleotide => Deamino-NAD+. ATP + Nicotinate D-ribonucleotide <=> Diphosphate + Deamino-NAD+ (R03005, EC 2.7.7.18). Catalysed by nicotinate-nucleotide adenylyltransferase: ECHWP_0712.
5) Deamino-NAD+ => NAD+. ATP + Deamino-NAD+ + Ammonia <=> AMP + Diphosphate + NAD+ (R00189, EC 6.3.1.5). Catalysed by NAD+ synthase: nadE (ECHWP_0725).

[Reaction sequence 13 (genes listed for only part of it)]
1) Pantothenate => D-4'-Phosphopantothenate. ATP + Pantothenate <=> ADP + D-4'-Phosphopantothenate (R03018, EC 2.7.1.33). Catalysed by type III pantothenate kinase: coaX (ECHWP_0824).
2) D-4'-Phosphopantothenate => (R)-4'-Phosphopantothenoyl-L-cysteine. CTP + D-4'-Phosphopantothenate + L-Cysteine <=> CMP + Diphosphate + (R)-4'-Phosphopantothenoyl-L-cysteine (R04231, EC 6.3.2.5). Catalysed by phosphopantothenate---cysteine ligase (CTP): ECHWP_0314.
3) (R)-4'-Phosphopantothenoyl-L-cysteine => Pantetheine 4'-phosphate. Reaction R03269. No gene is listed for this step.
4) Pantetheine 4'-phosphate => Dephospho-CoA. ATP + Pantetheine 4'-phosphate <=> Diphosphate + Dephospho-CoA (R03035, EC 2.7.7.3). Catalysed by pantetheine-phosphate adenylyltransferase: coaD (ECHWP_0648).
5) Dephospho-CoA => CoA. ATP + Dephospho-CoA <=> ADP + CoA (R00130, EC 2.7.1.24). Catalysed by dephospho-CoA kinase: coaE (ECHWP_0707).

[Reaction sequence 14 (genes listed for only part of it)]
1) Tetrahydrofolate => 5,10-Methylenetetrahydrofolate. 5,10-Methylenetetrahydrofolate + Glycine + H2O <=> Tetrahydrofolate + L-Serine (R00945, EC 2.1.2.1). Catalysed by glycine hydroxymethyltransferase: ECHWP_0258.
2) 5,10-Methylenetetrahydrofolate <=> 5,10-Methenyltetrahydrofolate. 5,10-Methylenetetrahydrofolate + NADP+ <=> 5,10-Methenyltetrahydrofolate + NADPH (R01220, EC 1.5.1.5). Catalysed by methylenetetrahydrofolate dehydrogenase (NADP+) / methenyltetrahydrofolate cyclohydrolase: ECHWP_0270.
3) 5,10-Methenyltetrahydrofolate <=> 10-Formyltetrahydrofolate. 5,10-Methenyltetrahydrofolate + H2O <=> 10-Formyltetrahydrofolate + H+ (R01655, EC 3.5.4.9). Catalysed by methylenetetrahydrofolate dehydrogenase (NADP+) / methenyltetrahydrofolate cyclohydrolase: ECHWP_0270.
4) 10-Formyltetrahydrofolate => Tetrahydrofolate. Reaction R00943. No gene is listed for this step.

[Further reactions]
* Demethylmenaquinol => Menaquinol. Demethylmenaquinol + S-Adenosyl-L-methionine <=> Menaquinol + S-Adenosyl-L-homocysteine (R09736, EC 2.1.1.163). Catalysed by demethylmenaquinone methyltransferase / 2-methoxy-6-polyprenyl-1,4-benzoquinol methylase: ECHWP_0161.
* Coproporphyrin III => Fe-coproporphyrin III. Fe-coproporphyrin III + 2 H+ <=> Coproporphyrin III + Fe2+ (R11329, EC 4.99.1.9). Catalysed by protoporphyrin/coproporphyrin ferrochelatase: hemH.
* Glycine => 5-Aminolevulinate. Succinyl-CoA + Glycine <=> 5-Aminolevulinate + CoA + CO2 (R00830, EC 2.3.1.37). Catalysed by 5-aminolevulinate synthase: hemA (ECHWP_0967).
* 7,8-Dihydroneopterin => 6-(Hydroxymethyl)-7,8-dihydropterin. 7,8-Dihydroneopterin <=> Glycolaldehyde + 6-(Hydroxymethyl)-7,8-dihydropterin (R03504, EC 4.1.2.25). Catalysed by 7,8-dihydroneopterin aldolase/epimerase/oxygenase: ECHWP_0563.
* 6-(Hydroxymethyl)-7,8-dihydropterin => Dihydropteroate. 6-(Hydroxymethyl)-7,8-dihydropterin + 4-Aminobenzoate <=> Dihydropteroate + H2O (R03066, EC 2.5.1.15). Catalysed by dihydropteroate synthase: folP (ECHWP_0321).
* 6-Hydroxymethyl-7,8-dihydropterin diphosphate => Dihydropteroate. 6-Hydroxymethyl-7,8-dihydropterin diphosphate + 4-Aminobenzoate <=> Diphosphate + Dihydropteroate (R03067, EC 2.5.1.15). Catalysed by dihydropteroate synthase: folP.
* Dihydropteroate => Dihydrofolate. ATP + Dihydropteroate + L-Glutamate <=> ADP + Orthophosphate + Dihydrofolate (R02237, EC 6.3.2.12, 6.3.2.17). Catalysed by dihydrofolate synthase / folylpolyglutamate synthase: folC (ECHWP_0616).
* 3-Amino-2-oxopropyl phosphate => Pyridoxine phosphate. 3-Amino-2-oxopropyl phosphate + 1-Deoxy-D-xylulose 5-phosphate <=> Pyridoxine phosphate + Orthophosphate + 2 H2O (R05838, EC 2.6.99.2). Catalysed by pyridoxine 5-phosphate synthase: pdxJ (ECHWP_0711).
* Pyridoxine phosphate => Pyridoxal phosphate. Pyridoxine phosphate + Oxygen <=> Hydrogen peroxide + Pyridoxal phosphate (R00278, EC 1.4.3.5). Catalysed by pyridoxamine 5'-phosphate oxidase: pdxH (ECHWP_0818).
* 8-Amino-7-(carboxyamino)nonanoate => Dethiobiotin. 8-Amino-7-(carboxyamino)nonanoate + ATP <=> Dethiobiotin + ADP + Orthophosphate (R12934, EC 6.3.3.3). Catalysed by dethiobiotin synthetase: bioD.
* Heme => Heme O. Heme + H2O + trans,trans-Farnesyl diphosphate <=> Heme O + Diphosphate (R07411, EC 2.5.1.141). Catalysed by heme o synthase: cyoE (ECHWP_0156).
* Heme O => Heme A. Heme O + H2O + 2 Acceptor <=> Heme A + 2 Reduced acceptor (R07412, EC 1.17.99.9). Catalysed by heme a synthase: ECHWP_0241.
* GTP => 7,8-Dihydroneopterin 3'-triphosphate. GTP + H2O <=> 7,8-Dihydroneopterin 3'-triphosphate + Formate (R00424, EC 3.5.4.16). Catalysed by GTP cyclohydrolase IA: ECHWP_0572.
* 4-Methyl-5-(2-phosphooxyethyl)thiazole + 4-Amino-5-hydroxymethyl-2-methylpyrimidine diphosphate => Thiamin monophosphate. 4-Amino-5-hydroxymethyl-2-methylpyrimidine diphosphate + 4-Methyl-5-(2-phosphooxyethyl)thiazole <=> Diphosphate + Thiamin monophosphate (R03223, EC 2.5.1.3). Catalysed by thiamine-phosphate pyrophosphorylase: thiE.
* NAD+ => NADP+. ATP + NAD+ <=> ADP + NADP+ (R00104, EC 2.7.1.23). Catalysed by NAD+ kinase: ECHWP_0188.
* Tetrahydrofolate <=> THF-L-glutamate. ATP + Tetrahydrofolate + L-Glutamate <=> ADP + Orthophosphate + THF-L-glutamate (R00942, EC 6.3.2.17). Catalysed by dihydrofolate synthase / folylpolyglutamate synthase: folC.
* 4-Amino-5-hydroxymethyl-2-methylpyrimidine => 4-Amino-2-methyl-5-(phosphooxymethyl)pyrimidine. ATP + 4-Amino-5-hydroxymethyl-2-methylpyrimidine <=> ADP + 4-Amino-2-methyl-5-(phosphooxymethyl)pyrimidine (R03471, EC 2.7.1.49). Catalysed by hydroxymethylpyrimidine/phosphomethylpyrimidine kinase: thiD.
* Enzyme N6-(dihydrolipoyl)lysine <=> Enzyme N6-(lipoyl)lysine. Enzyme N6-(dihydrolipoyl)lysine + NAD+ <=> Enzyme N6-(lipoyl)lysine + NADH + H+ (R07618, EC 1.8.1.4). Catalysed by dihydrolipoyl dehydrogenase: ECHWP_0440, ECHWP_0870.
* L-Methionine => S-Adenosyl-L-methionine. Orthophosphate + Diphosphate + S-Adenosyl-L-methionine <=> ATP + L-Methionine + H2O (R00177, EC 2.5.1.6). Catalysed by S-adenosylmethionine synthetase: metK (ECHWP_0014).
* Biopterin => Tetrahydrobiopterin. Tetrahydrobiopterin + 2 NADP+ <=> Biopterin + 2 NADPH + 2 H+ (R01812, EC 1.5.1.33). Catalysed by pteridine reductase: ECHWP_0876.
* L-Cysteine => [Enzyme]-S-sulfanylcysteine. [Enzyme]-cysteine + L-Cysteine <=> [Enzyme]-S-sulfanylcysteine + L-Alanine (R07460, EC 2.8.1.7). Catalysed by cysteine desulfurase: ECHWP_0549, iscS (ECHWP_0550).
* Biopterin => 7,8-Dihydrobiopterin. 7,8-Dihydrobiopterin + NADP+ <=> Biopterin + NADPH + H+ (R12644, EC 1.5.1.33). Catalysed by pteridine reductase: ECHWP_0876.
* 7,8-Dihydrobiopterin => Tetrahydrobiopterin. Tetrahydrobiopterin + NADP+ <=> 7,8-Dihydrobiopterin + NADPH + H+ (R11765, EC 1.5.1.33). Catalysed by pteridine reductase: ECHWP_0876.
* THF-polyglutamate <=> THF-polyglutamate. ATP + THF-polyglutamate(n) + L-Glutamate <=> ADP + Orthophosphate + THF-polyglutamate(n+1) (R04241, EC 6.3.2.17). Catalysed by dihydrofolate synthase / folylpolyglutamate synthase: folC.

[Other genes on the map]
* folK (ECHWP_0294): 2-amino-4-hydroxy-6-hydroxymethyldihydropteridine diphosphokinase [K00950; EC 2.7.6.3]

Name of this pathway: Biosynthesis of cofactors - Ehrlichia chaffeensis West Paces
KEGG pathway echp01240
Class: Pathway map

[Modules complete in this genome]
* Adenine ribonucleotide biosynthesis, IMP => ADP,ATP (M00049)
* Pyrimidine ribonucleotide biosynthesis, UMP => UDP/UTP,CDP/CTP (M00052)
* Glutathione biosynthesis, glutamate => glutathione (M00118)
* Biotin biosynthesis, pimeloyl-ACP/CoA => biotin (M00123)
* Lipoic acid biosynthesis, plants and bacteria, octanoyl-ACP => dihydrolipoyl-E2/H (M00881)
